One subsystem of AGORA2 Cutibacterium acnes HL050PA2, a genome-scale metabolic model of Cutibacterium acnes HL050PA2, version 2.01: 462 reactions and 119 genes (part 3 of 3).

reaction | equation | compartment | EC | gene rule | PMID
Nicotinic acid transport by proton symport reversible | H+ [cytosol] + Nicotinate [cytosol] <=> H+ [extracellular space] + Nicotinate [extracellular space] | several | - | - | -
Sodium Proton Antiporter (H:Na Is 1:1) | H+ [extracellular space] + Sodium [cytosol] <=> H+ [cytosol] + Sodium [extracellular space] | several | - | HMPREF9599_RS08650 | -
Transport of Ammonium ion | Ammonium [extracellular space] <=> Ammonium [cytosol] | several | 3.2.1.18 | - | -
nitrate transport in via proton symport | H+ [extracellular space] + Nitrate [extracellular space] => H+ [cytosol] + Nitrate [cytosol] | several | - | HMPREF9599_RS08365 | -
nitrate transport in via nitrite antiport | Nitrite [cytosol] + Nitrate [extracellular space] => Nitrite [extracellular space] + Nitrate [cytosol] | several | - | 765101.3.734_9.peg | -
transport of D-Glucuronate Nisoldipine (M5) Glucuronide | Nisoldipine (M5) Glucuronide [extracellular space] => Nisoldipine (M5) Glucuronide [cytosol] | several | - | 765101.3.155_58.peg | -
beta-glucuronidase reaction product export Nisoldipine (M5) | Nisoldipine (M5) [cytosol] => Nisoldipine (M5) [extracellular space] | several | - | - | -
transport of D-Glucuronate Norverapamil Glucuronide | Norverapamil Glucuronide [extracellular space] => Norverapamil Glucuronide [cytosol] | several | - | 765101.3.155_58.peg | -
beta-glucuronidase reaction product export Norverapamil | Norverapamil [cytosol] => Norverapamil [extracellular space] | several | - | - | -
transport of D-Glucuronate N-Hydroxylated Phenacetin Glucuronide | N-Hydroxylated Phenacetin Glucuronide [extracellular space] => N-Hydroxylated Phenacetin Glucuronide [cytosol] | several | - | 765101.3.155_58.peg | -
beta-glucuronidase reaction product export N-Hydroxylated Phenacetin | N-Hydroxylated Phenacetin [cytosol] => N-Hydroxylated Phenacetin [extracellular space] | several | - | - | -
O2 transport in via diffusion | O2 [extracellular space] => O2 [cytosol] | several | - | - | -
transport of D-Glucuronate O-Desmethylepigalantamine Glucuronide | O-Desmethylepigalantamine Glucuronide [extracellular space] => O-Desmethylepigalantamine Glucuronide [cytosol] | several | - | 765101.3.155_58.peg | -
beta-glucuronidase reaction product export O-Desmethylepigalantamine | O-Desmethylepigalantamine [cytosol] => O-Desmethylepigalantamine [extracellular space] | several | - | - | -
transport of D-Glucuronate O-Desmethylgalantamine Glucuronide | O-Desmethylgalantamine Glucuronide [extracellular space] => O-Desmethylgalantamine Glucuronide [cytosol] | several | - | 765101.3.155_58.peg | -
beta-glucuronidase reaction product export O-Desmethylgalantamine | O-Desmethylgalantamine [cytosol] => O-Desmethylgalantamine [extracellular space] | several | - | - | -
transport of D-Glucuronate Etravarine Monohydroxylated Glucuronide (M7) | Etravarine Monohydroxylated Glucuronide (M7) [extracellular space] => Etravarine Monohydroxylated Glucuronide (M7) [cytosol] | several | - | 765101.3.155_58.peg | -
beta-glucuronidase reaction product export Etravarine Monohydroxylated (M1  M2  M3) | Etravarine Monohydroxylated (M1, M2, M3) [cytosol] => Etravarine Monohydroxylated (M1, M2, M3) [extracellular space] | several | - | - | -
transport of D-Glucuronate Phenobarbital O-Glucuronide | Phenobarbital O-Glucuronide [extracellular space] => Phenobarbital O-Glucuronide [cytosol] | several | - | 765101.3.155_58.peg | -
beta-glucuronidase reaction product export P-Hydroxyphenobarbital | P-Hydroxyphenobarbital [cytosol] => P-Hydroxyphenobarbital [extracellular space] | several | - | - | -
Lead (Pb+2) ABC transporter | ATP [cytosol] + H2O [cytosol] + Lead [cytosol] => ADP [cytosol] + H+ [cytosol] + Lead [extracellular space] + phosphate [cytosol] | several | - | HMPREF9599_RS10215 or HMPREF9599_RS00980 | -
L-phenylalanine reversible transport via proton symport | H+ [extracellular space] + L-phenylalanine [extracellular space] <=> H+ [cytosol] + L-phenylalanine [cytosol] | several | - | 765101.3.1790_17.peg or 765101.3.2358_17.peg | -
transport of D-Glucuronate 3-(3-hydroxyphenyl)propionate glucuronide | 3-(3-Hydroxyphenyl)Propionate Glucuronide [extracellular space] => 3-(3-Hydroxyphenyl)Propionate Glucuronide [cytosol] | several | - | 765101.3.155_58.peg | -
beta-glucuronidase reaction product export 3-(3-hydroxyphenyl)propionate | p-hydroxyphenylpropionic acid [cytosol] => p-hydroxyphenylpropionic acid [extracellular space] | several | - | - | -
transport of D-Glucuronate Phenacetin Glucuronide | Phenacetin Glucuronide [extracellular space] => Phenacetin Glucuronide [cytosol] | several | - | 765101.3.155_58.peg | -
pimelate transport via diffusion, reversible | Pimelate [extracellular space] <=> Pimelate [cytosol] | several | - | - | -
phosphate transport via ABC system | ATP [cytosol] + H2O [cytosol] + phosphate [extracellular space] => ADP [cytosol] + H+ [cytosol] + 2 phosphate [cytosol] | several | 3.6.3.27 | HMPREF9599_RS08155 and HMPREF9599_RS08170 and HMPREF9599_RS08165 and HMPREF9599_RS08160 | -
Transport of Orthophosphate | H+ [extracellular space] + phosphate [extracellular space] <=> H+ [cytosol] + phosphate [cytosol] | several | 3.2.1.18 | HMPREF9599_RS00100 | -
Pantothenate sodium symporter | Sodium [extracellular space] + (R)-Pantothenate [extracellular space] => Sodium [cytosol] + (R)-Pantothenate [cytosol] | several | - | - | -
Propionate transport via proton symport reversible | H+ [cytosol] + Propionate [cytosol] <=> H+ [extracellular space] + Propionate [extracellular space] | several | - | - | -
Diphosphate exporter | Diphosphate [cytosol] => Diphosphate [extracellular space] | several | - | HMPREF9599_RS00100 | -
transport of D-Glucuronate Probenecid Acyl Beta-D-Glucuronide | Probenecid Acyl Beta-D-Glucuronide [extracellular space] => Probenecid Acyl Beta-D-Glucuronide [cytosol] | several | - | 765101.3.155_58.peg | -
beta-glucuronidase reaction product export Probenecid | Probenecid [cytosol] => Probenecid [extracellular space] | several | - | - | -
transport of D-Glucuronate Prontosil Glucuronide | Prontosil Glucuronide [extracellular space] => Prontosil Glucuronide [cytosol] | several | - | 765101.3.155_58.peg | -
beta-glucuronidase reaction product export Prontosil | Prontosil [cytosol] => Prontosil [extracellular space] | several | - | - | -
transport of D-Glucuronate Propranolol Glucuronide | Propranolol Glucuronide [extracellular space] => Propranolol Glucuronide [cytosol] | several | - | 765101.3.155_58.peg | -
beta-glucuronidase reaction product export Propranolol | Propranolol [cytosol] => Propranolol [extracellular space] | several | - | - | -
L-proline transport via ABC system | ATP [cytosol] + H2O [cytosol] + L-proline [extracellular space] => ADP [cytosol] + H+ [cytosol] + phosphate [cytosol] + L-proline [cytosol] | several | - | (HMPREF9599_RS05835 or HMPREF9599_RS06585) or HMPREF9599_RS06570 | -
transport of D-Glucuronate Paroxetine Mii Glucuronide | Paroxetine Mii Glucuronide [extracellular space] => Paroxetine Mii Glucuronide [cytosol] | several | - | 765101.3.155_58.peg | -
beta-glucuronidase reaction product export Paroxetine Mii | Paroxetine Mii [cytosol] => Paroxetine Mii [extracellular space] | several | - | - | -
transport of D-Glucuronate Paroxetine Mi Glucuronide | Paroxetine Mi Glucuronide [extracellular space] => Paroxetine Mi Glucuronide [cytosol] | several | - | 765101.3.155_58.peg | -
beta-glucuronidase reaction product export Paroxetine Mi | Paroxetine Mi [cytosol] => Paroxetine Mi [extracellular space] | several | - | - | -
transport of D-Glucuronate pitavastatin-glucuronide | pitavastatin-glucuronide [extracellular space] => pitavastatin-glucuronide [cytosol] | several | - | 765101.3.155_58.peg | -
beta-glucuronidase reaction product export pitavastatin | pitavastatin [cytosol] => pitavastatin [extracellular space] | several | - | - | -
transport of D-Glucuronate pravastatin glucuronide | pravastatin glucuronide [extracellular space] => pravastatin glucuronide [cytosol] | several | - | 765101.3.155_58.peg | -
beta-glucuronidase reaction product export pravastatin | pravastatin [cytosol] => pravastatin [extracellular space] | several | - | - | -
Pyridoxine transport via ECF transporter | ATP [cytosol] + H2O [cytosol] + Pyridoxine [extracellular space] => ADP [cytosol] + H+ [cytosol] + phosphate [cytosol] + Pyridoxine [cytosol] | several | - | - | -
transport of D-Glucuronate Lactam N-Glucuronide Of R406 | Lactam N-Glucuronide Of R406 [extracellular space] => Lactam N-Glucuronide Of R406 [cytosol] | several | - | 765101.3.155_58.peg | -
beta-glucuronidase reaction product export R406 | R406 [cytosol] => R406 [extracellular space] | several | - | - | -
transport of D-Glucuronate Glucuronide R529 | Glucuronide R529 [extracellular space] => Glucuronide R529 [cytosol] | several | - | 765101.3.155_58.peg | -
beta-glucuronidase reaction product export R529 | R529 [cytosol] => R529 [extracellular space] | several | - | - | -
Transport of regorafenib-glucuronide | regorafenib-N-ß-glucuronide [extracellular space] => regorafenib-N-ß-glucuronide [cytosol] | several | - | 765101.3.155_58.peg | -
beta-glucuronidase reaction product export regorafenib | Regorafenib [cytosol] => Regorafenib [extracellular space] | several | - | - | -
transport of D-Glucuronate Repaglinide Acyl-Beta-D-Glucuronide | Repaglinide Acyl-Beta-D-Glucuronide [extracellular space] => Repaglinide Acyl-Beta-D-Glucuronide [cytosol] | several | - | 765101.3.155_58.peg | -
beta-glucuronidase reaction product export Repaglinide | Repaglinide [cytosol] => Repaglinide [extracellular space] | several | - | - | -
transport of D-Glucuronate SKF 104557 Carbamyl Glucuronide | SKF 104557 Carbamyl Glucuronide [extracellular space] => SKF 104557 Carbamyl Glucuronide [cytosol] | several | - | 765101.3.155_58.peg | -
beta-glucuronidase reaction product export SKF 104557  (N-Despropyl Ropinirole) | SKF 104557 (N-Despropyl Ropinirole) [cytosol] => SKF 104557 (N-Despropyl Ropinirole) [extracellular space] | several | - | - | -
transport of D-Glucuronate SKF 96990 Glucuronide | SKF 96990 Glucuronide [extracellular space] => SKF 96990 Glucuronide [cytosol] | several | - | 765101.3.155_58.peg | -
beta-glucuronidase reaction product export SKF 96990 | SKF 96990 [cytosol] => SKF 96990 [extracellular space] | several | - | - | -
transport of D-Glucuronate SKF 89124 Glucuronide | SKF 89124 Glucuronide [extracellular space] => SKF 89124 Glucuronide [cytosol] | several | - | 765101.3.155_58.peg | -
beta-glucuronidase reaction product export Hydroxy Ropinirole | Hydroxy Ropinirole [cytosol] => Hydroxy Ropinirole [extracellular space] | several | - | - | -
transport of D-Glucuronate rosuvastatin-glucuronide | rosuvastatin-glucuronide [extracellular space] => rosuvastatin-glucuronide [cytosol] | several | - | 765101.3.155_58.peg | -
beta-glucuronidase reaction product export rosuvastatin | rosuvastatin [cytosol] => rosuvastatin [extracellular space] | several | - | - | -
transport of D-Glucuronate R-6-Hydroxywarfarin Glucuronate | R-6-Hydroxywarfarin Glucuronate [extracellular space] => R-6-Hydroxywarfarin Glucuronate [cytosol] | several | - | 765101.3.155_58.peg | -
beta-glucuronidase reaction product export R-6-Hydroxywarfarin | R-6-Hydroxywarfarin [cytosol] => R-6-Hydroxywarfarin [extracellular space] | several | - | - | -
transport of D-Glucuronate R-7-Hydroxy Warfarin Glucuronate | R-7-Hydroxy Warfarin Glucuronate [extracellular space] => R-7-Hydroxy Warfarin Glucuronate [cytosol] | several | - | 765101.3.155_58.peg | -
beta-glucuronidase reaction product export R-7-Hydroxywarfarin | R-7-Hydroxywarfarin [cytosol] => R-7-Hydroxywarfarin [extracellular space] | several | - | - | -
transport of D-Glucuronate R-8-Hydroxywarfarin Glucuronate | R-8-Hydroxywarfarin Glucuronate [extracellular space] => R-8-Hydroxywarfarin Glucuronate [cytosol] | several | - | 765101.3.155_58.peg | -
beta-glucuronidase reaction product export R-8-Hydroxywarfarin | R-8-Hydroxywarfarin [cytosol] => R-8-Hydroxywarfarin [extracellular space] | several | - | - | -
salicin transport via PEP:Pyr PTS | Phosphoenolpyruvate [cytosol] + Salicin [extracellular space] => Pyruvate [cytosol] + Salicin 6-phosphate [cytosol] | several | - | unknown gene and HMPREF9599_RS02770 and HMPREF9599_RS02770 and HMPREF9599_RS08105 and HMPREF9599_RS02770 | -
D sorbitol transport via PEPPyr PTS | Phosphoenolpyruvate [cytosol] + D-glucitol [extracellular space] => Pyruvate [cytosol] + D-Sorbitol 6-phosphate [cytosol] | several | - | HMPREF9599_RS08105 and HMPREF9599_RS05860 and unknown gene and HMPREF9599_RS05865 and (HMPREF9599_RS08085 or HMPREF9599_RS05870) | -
beta-glucuronidase reaction product export Sb-611855 (Intermediate Of M3) | Sb-611855 (Intermediate Of M3) [cytosol] => Sb-611855 (Intermediate Of M3) [extracellular space] | several | - | - | -
beta-glucuronidase reaction product export Sb_Y (Intermediate Of M4) | Sb_Y (Intermediate Of M4) [cytosol] => Sb_Y (Intermediate Of M4) [extracellular space] | several | - | - | -
transport of D-Glucuronate SCH 488128 | SCH 488128 [extracellular space] => SCH 488128 [cytosol] | several | - | 765101.3.155_58.peg | -
transport of D-Glucuronate SCH 57871 Glucuronide | SCH 57871 Glucuronide [extracellular space] => SCH 57871 Glucuronide [cytosol] | several | - | 765101.3.155_58.peg | -
beta-glucuronidase reaction product export SCH 57871 | SCH 57871 [cytosol] => SCH 57871 [extracellular space] | several | - | - | -
transport of D-Glucuronate Nw 1689 Acyl Glucuronide | Nw 1689 Acyl Glucuronide [extracellular space] => Nw 1689 Acyl Glucuronide [cytosol] | several | - | 765101.3.155_58.peg | -
beta-glucuronidase reaction product export Nw 1689 (N-Dealkylated Safinamide) | Nw 1689 (N-Dealkylated Safinamide) [cytosol] => Nw 1689 (N-Dealkylated Safinamide) [extracellular space] | several | - | - | -
transport of D-Glucuronate Sulfathiazole Glucuronide | Sulfathiazole Glucuronide [extracellular space] => Sulfathiazole Glucuronide [cytosol] | several | - | 765101.3.155_58.peg | -
beta-glucuronidase reaction product export Sulfathiazole | Sulfathiazole [cytosol] => Sulfathiazole [extracellular space] | several | - | - | -
transport of D-Glucuronate simvastatin-acyl-glucuronide | simvastatin-acyl-glucuronide [extracellular space] => simvastatin-acyl-glucuronide [cytosol] | several | - | 765101.3.155_58.peg | -
transport of D-Glucuronate 2-Sulfamoylacetylphenol Glucuronide | 2-Sulfamoylacetylphenol Glucuronide [extracellular space] => 2-Sulfamoylacetylphenol Glucuronide [cytosol] | several | - | 765101.3.155_58.peg | -
beta-glucuronidase reaction product export 2-Sulfamoylacetylphenol | 2-Sulfamoylacetylphenol [cytosol] => 2-Sulfamoylacetylphenol [extracellular space] | several | - | - | -
beta-glucuronidase reaction product export simvastatin dihydroxy acid form | simvastatin dihydroxy acid form [cytosol] => simvastatin dihydroxy acid form [extracellular space] | several | - | - | -
transport of D-Glucuronate SN38 glucuronide | SN38 glucuronide [extracellular space] => SN38 glucuronide [cytosol] | several | - | 765101.3.155_58.peg | -
beta-glucuronidase reaction product export SN-38 (active metabolite of irinotecan) | SN-38 [cytosol] => SN-38 [extracellular space] | several | - | - | -
sulfate transport in via proton symport | H+ [extracellular space] + sulfate [extracellular space] <=> H+ [cytosol] + sulfate [cytosol] | several | - | - | -
spermidine transport via ABC system | ATP [cytosol] + H2O [cytosol] + Spermidine [extracellular space] => ADP [cytosol] + H+ [cytosol] + phosphate [cytosol] + Spermidine [cytosol] | several | 3.6.3.31 | - | -
transport of D-Glucuronate Sulfinpyrazone Glucuronide | Sulfinpyrazone Glucuronide [extracellular space] => Sulfinpyrazone Glucuronide [cytosol] | several | - | 765101.3.155_58.peg | -
transport of D-Glucuronate Sulfinpyrazone Sulfone Glucuronide | Sulfinpyrazone Sulfone Glucuronide [extracellular space] => Sulfinpyrazone Sulfone Glucuronide [cytosol] | several | - | 765101.3.155_58.peg | -
beta-glucuronidase reaction product export Sulfinpyrazone Sulfone | Sulfinpyrazone Sulfone [cytosol] => Sulfinpyrazone Sulfone [extracellular space] | several | - | - | -
beta-glucuronidase reaction product export Sulfinpyrazone | Sulfinpyrazone [cytosol] => Sulfinpyrazone [extracellular space] | several | - | - | -
transport of D-Glucuronate Sitagliptin M3 (Ether Glucuronide Conjugate Of A Hydroxylated Derivative) | Sitagliptin M3 (Ether Glucuronide Conjugate Of A Hydroxylated Derivative) [extracellular space] => Sitagliptin M3 (Ether Glucuronide Conjugate Of A Hydroxylated Derivative) [cytosol] | several | - | 765101.3.155_58.peg | -
transport of D-Glucuronate Sitagliptin M4 (N-Carbomyl Glucuronide Conjugate) | Sitagliptin M4 (N-Carbomyl Glucuronide Conjugate) [extracellular space] => Sitagliptin M4 (N-Carbomyl Glucuronide Conjugate) [cytosol] | several | - | 765101.3.155_58.peg | -
beta-glucuronidase reaction product export Sitagliptin | Sitagliptin [cytosol] => Sitagliptin [extracellular space] | several | - | - | -
succinate transport via proton symport | H+ [extracellular space] + Succinate [extracellular space] <=> H+ [cytosol] + Succinate [cytosol] | several | - | - | -
sucrose transport via PEP:Pyr PTS | Phosphoenolpyruvate [cytosol] + Sucrose [extracellular space] => Pyruvate [cytosol] + Sucrose 6-phosphate [cytosol] | several | 2.7.1.69 | unknown genes and HMPREF9599_RS08105 and unknown gene | -
transport of D-Glucuronate S-4-Hydroxywarfarin Glucuronate | S-4-Hydroxywarfarin Glucuronate [extracellular space] => S-4-Hydroxywarfarin Glucuronate [cytosol] | several | - | 765101.3.155_58.peg | -
beta-glucuronidase reaction product export S-4-Hydroxywarfarin | S-4-Hydroxywarfarin [cytosol] => S-4-Hydroxywarfarin [extracellular space] | several | - | - | -
transport of D-Glucuronate S-6-Hydroxywarfarin Glucuronate | S-6-Hydroxywarfarin Glucuronate [extracellular space] => S-6-Hydroxywarfarin Glucuronate [cytosol] | several | - | 765101.3.155_58.peg | -
beta-glucuronidase reaction product export S-6-Hydroxywarfarin | S-6-Hydroxywarfarin [cytosol] => S-6-Hydroxywarfarin [extracellular space] | several | - | - | -
transport of D-Glucuronate N-(2-Methyl-3-Chlorophenyl)-Anthranilic Acid | N-(2-Methyl-3-Chlorophenyl)-Anthranilic Acid [extracellular space] => N-(2-Methyl-3-Chlorophenyl)-Anthranilic Acid [cytosol] | several | - | 765101.3.155_58.peg | -
transport of D-Glucuronate Troglitazone Glucuronide | Troglitazone Glucuronide [extracellular space] => Troglitazone Glucuronide [cytosol] | several | - | 765101.3.155_58.peg | -
beta-glucuronidase reaction product export Troglitazone | Troglitazone [cytosol] => Troglitazone [extracellular space] | several | - | - | -
Thiamine Transport in via Proton Antiport | H+ [cytosol] + Thiamin [extracellular space] <=> H+ [extracellular space] + Thiamin [cytosol] | several | - | HMPREF9599_RS00630 or HMPREF9599_RS10360 | -
beta-glucuronidase reaction product export thiomethyl-sulphoxide-conjugate-acetaminophen | thiomethyl-sulphoxide-conjugate-acetaminophen [cytosol] => thiomethyl-sulphoxide-conjugate-acetaminophen [extracellular space] | several | - | - | -
beta-glucuronidase reaction product export Tolfenamic Acid 1A | Tolfenamic Acid 1A [cytosol] => Tolfenamic Acid 1A [extracellular space] | several | - | - | -
beta-glucuronidase reaction product export Tolfenamic Acid 1B | Tolfenamic Acid 1B [cytosol] => Tolfenamic Acid 1B [extracellular space] | several | - | - | -
beta-glucuronidase reaction product export Tolfenamic Acid 1X | Tolfenamic Acid 1X [cytosol] => Tolfenamic Acid 1X [extracellular space] | several | - | - | -
beta-glucuronidase reaction product export Tolfenamic Acid 2A | Tolfenamic Acid 2A [cytosol] => Tolfenamic Acid 2A [extracellular space] | several | - | - | -
beta-glucuronidase reaction product export Tolfenamic Acid 2 | Tolfenamic Acid 2 [cytosol] => Tolfenamic Acid 2 [extracellular space] | several | - | - | -
beta-glucuronidase reaction product export Tolfenamic Acid 3 | Tolfenamic Acid 3 [cytosol] => Tolfenamic Acid 3 [extracellular space] | several | - | - | -
beta-glucuronidase reaction product export Tolfenamic Acid 4 | Tolfenamic Acid 4 [cytosol] => Tolfenamic Acid 4 [extracellular space] | several | - | - | -
transport of D-Glucuronate N-(2-Hydroxymethyl-3-Chlorophenyl)-Anthranilic Acid | N-(2-Hydroxymethyl-3-Chlorophenyl)-Anthranilic Acid [extracellular space] => N-(2-Hydroxymethyl-3-Chlorophenyl)-Anthranilic Acid [cytosol] | several | - | 765101.3.155_58.peg | -
transport of D-Glucuronate N-(2-Hydroxymethyl-3-Chloro-4-Hydroxyphenyl)-Anthranilic Acid | N-(2-Hydroxymethyl-3-Chloro-4-Hydroxyphenyl)-Anthranilic Acid [extracellular space] => N-(2-Hydroxymethyl-3-Chloro-4-Hydroxyphenyl)-Anthranilic Acid [cytosol] | several | - | 765101.3.155_58.peg | -
transport of D-Glucuronate N-(2-Formyl-3-Chlorophenyl) Anthranilic Acid | N-(2-Formyl-3-Chlorophenyl) Anthranilic Acid [extracellular space] => N-(2-Formyl-3-Chlorophenyl) Anthranilic Acid [cytosol] | several | - | 765101.3.155_58.peg | -
transport of D-Glucuronate Tolfenamic Acid M4A | Tolfenamic Acid M4A [extracellular space] => Tolfenamic Acid M4A [cytosol] | several | - | 765101.3.155_58.peg | -
transport of D-Glucuronate N-(2-Methyl-3- Chloro-4-Hydroxyphenyl)-Anthranilic Acid | N-(2-Methyl-3- Chloro-4-Hydroxyphenyl)-Anthranilic Acid [extracellular space] => N-(2-Methyl-3- Chloro-4-Hydroxyphenyl)-Anthranilic Acid [cytosol] | several | - | 765101.3.155_58.peg | -
transport of D-Glucuronate Tolfenamic Acid M5A | Tolfenamic Acid M5A [extracellular space] => Tolfenamic Acid M5A [cytosol] | several | - | 765101.3.155_58.peg | -
transport of D-Glucuronate Tolfenamic Acid M5B | Tolfenamic Acid M5B [extracellular space] => Tolfenamic Acid M5B [cytosol] | several | - | 765101.3.155_58.peg | -
transport of D-Glucuronate N-(2-Carboxy-3-Chlorophenyl)-Anthranilic Acid | N-(2-Carboxy-3-Chlorophenyl)-Anthranilic Acid [extracellular space] => N-(2-Carboxy-3-Chlorophenyl)-Anthranilic Acid [cytosol] | several | - | 765101.3.155_58.peg | -
transport of D-Glucuronate N-(2-Methyl-3-Chloro-4-Metoxyphenyl)-Anthranilic Acid | N-(2-Methyl-3-Chloro-4-Metoxyphenyl)-Anthranilic Acid [extracellular space] => N-(2-Methyl-3-Chloro-4-Metoxyphenyl)-Anthranilic Acid [cytosol] | several | - | 765101.3.155_58.peg | -
beta-glucuronidase reaction product export Tolfenamic Acid | Tolfenamic Acid [cytosol] => Tolfenamic Acid [extracellular space] | several | - | - | -
transport of D-Glucuronate Telmisartan Glucuronide | Telmisartan Glucuronide [extracellular space] => Telmisartan Glucuronide [cytosol] | several | - | 765101.3.155_58.peg | -
beta-glucuronidase reaction product export Telmisartan | Telmisartan [cytosol] => Telmisartan [extracellular space] | several | - | - | -
beta-glucuronidase reaction product export thiomethyl-conjugate-acetaminophen | thiomethyl-conjugate-acetaminophen [cytosol] => thiomethyl-conjugate-acetaminophen [extracellular space] | several | - | - | -
transport of D-Glucuronate Tolcapone N-Acetyl Amino Glucuronide | Tolcapone N-Acetyl Amino Glucuronide [extracellular space] => Tolcapone N-Acetyl Amino Glucuronide [cytosol] | several | - | 765101.3.155_58.peg | -
beta-glucuronidase reaction product export Tolcapone N-Acetyl Amino Metabolite | Tolcapone N-Acetyl Amino Metabolite [cytosol] => Tolcapone N-Acetyl Amino Metabolite [extracellular space] | several | - | - | -
transport of D-Glucuronate Tolcapone Amine Glucuronide | Tolcapone Amine Glucuronide [extracellular space] => Tolcapone Amine Glucuronide [cytosol] | several | - | 765101.3.155_58.peg | -
beta-glucuronidase reaction product export Tolcapone Amine Derivative | Tolcapone Amine Derivative [cytosol] => Tolcapone Amine Derivative [extracellular space] | several | - | - | -
transport of D-Glucuronate Tolcapone 3-Beta-D-Glucuronide | Tolcapone 3-Beta-D-Glucuronide [extracellular space] => Tolcapone 3-Beta-D-Glucuronide [cytosol] | several | - | 765101.3.155_58.peg | -
beta-glucuronidase reaction product export Tolcapone?è | Tolcapone [cytosol] => Tolcapone [extracellular space] | several | - | - | -
beta-glucuronidase reaction product export Tempol Hydroxylamine | Tempol Hydroxylamine [cytosol] => Tempol Hydroxylamine [extracellular space] | several | - | - | -
transport of D-Glucuronate Tempol 1-O-Glucuronide And 4-O-Glucoside | Tempol 1-O-Glucuronide And 4-O-Glucoside [extracellular space] => Tempol 1-O-Glucuronide And 4-O-Glucoside [cytosol] | several | - | 765101.3.155_58.peg | -
transport of D-Glucuronate Tempol 4-O-Glucuronide | Tempol 4-O-Glucuronide [extracellular space] => Tempol 4-O-Glucuronide [cytosol] | several | - | 765101.3.155_58.peg | -
beta-glucuronidase reaction product export Tempol 4-O-Glucoside | Tempol 4-O-Glucoside [cytosol] => Tempol 4-O-Glucoside [extracellular space] | several | - | - | -
trehalose transport via PEP:Pyr PTS | Phosphoenolpyruvate [cytosol] + Trehalose [extracellular space] => Pyruvate [cytosol] + alpha,alpha-Trehalose 6-phosphate [cytosol] | several | 2.7.1.69 | HMPREF9599_RS08105 and unknown genes | -
L-tryptophan reversible transport via proton symport | H+ [extracellular space] + L-tryptophan [extracellular space] <=> H+ [cytosol] + L-tryptophan [cytosol] | several | - | 765101.3.1790_17.peg or 765101.3.2358_17.peg | -
transport of D-Glucuronate thiomethyl-sulphoxide-acetaminophen-glucuronide | thiomethyl-sulphoxide-acetaminophen-glucuronide [extracellular space] => thiomethyl-sulphoxide-acetaminophen-glucuronide [cytosol] | several | - | 765101.3.155_58.peg | -
L-tyrosine reversible transport via proton symport | H+ [extracellular space] + L-tyrosine [extracellular space] <=> H+ [cytosol] + L-tyrosine [cytosol] | several | - | 765101.3.1790_17.peg or 765101.3.2358_17.peg | -
uracil transport in via proton symport reversible | H+ [extracellular space] + uracil [extracellular space] <=> H+ [cytosol] + uracil [cytosol] | several | - | HMPREF9599_RS00630 or HMPREF9599_RS10360 | -
L-valine reversible transport via proton symport | H+ [extracellular space] + L-valine [extracellular space] <=> H+ [cytosol] + L-valine [cytosol] | several | - | HMPREF9599_RS00190 | -
L-Valine Transport in via Sodium Symport | Sodium [extracellular space] + L-valine [extracellular space] => Sodium [cytosol] + L-valine [cytosol] | several | - | 765101.3.2347_27.peg | -
Transport of estriol-16-glucuronide | 16-Glucuronide-estriol [extracellular space] => 16-Glucuronide-estriol [cytosol] | several | - | 765101.3.155_58.peg | -
Postulated Transport Reaction | Riboflavin [extracellular space] <=> Riboflavin [cytosol] | several | - | 765101.3.1142.peg | -
Y+Lat2 Utilized Transport | L-arginine [extracellular space] + Ornithine [cytosol] <=> L-arginine [cytosol] + Ornithine [extracellular space] | several | - | 765101.3.1849.peg or 765101.3.2275.peg | -
Major Facilitator(MFS) TCDB:2.A.1.14.6 | Chloride [extracellular space] <=> Chloride [cytosol] | several | - | WP_002531506.1 or HMPREF9599_RS09370 or HMPREF9599_RS10165 or WP_002512785.1 | -
Major Facilitator (Mfs) Tcdb:2.A.18.8.1 | H+ [extracellular space] + L-serine [extracellular space] => H+ [cytosol] + L-serine [cytosol] | several | - | - | -
Major Facilitator (Mfs) Tcdb:2.A.1.44.1 | L-serine [extracellular space] <=> L-serine [cytosol] | several | - | 765101.3.417_12.peg | -
Copper transport via ABC system | ATP [cytosol] + Cu2+ [extracellular space] + H2O [cytosol] => ADP [cytosol] + Cu2+ [cytosol] + H+ [cytosol] + phosphate [cytosol] | several | 3.6.3.4 | HMPREF9599_RS10215 or HMPREF9599_RS00980 | -
Copper export via ATPase | ATP [cytosol] + Cu2+ [cytosol] + H2O [cytosol] => ADP [cytosol] + Cu2+ [extracellular space] + H+ [cytosol] + phosphate [cytosol] | several | 3.6.3, 3.6.3.4 | HMPREF9599_RS00980 or HMPREF9599_RS10215 | -
transport of D-Glucuronate Hesperetin 3-O-Glucuronide (Aglycone Of Hesperidin) | Hesperetin 3-O-Glucuronide (Aglycone Of Hesperidin) [extracellular space] => Hesperetin 3-O-Glucuronide (Aglycone Of Hesperidin) [cytosol] | several | - | 765101.3.155_58.peg | -
beta-glucuronidase reaction product export Hesperetin 3-O-Glucuronide (Aglycone Of Hesperidin) | Hesperetin 3-O-Glucuronide (Aglycone Of Hesperidin) [cytosol] => Hesperetin 3-O-Glucuronide (Aglycone Of Hesperidin) [extracellular space] | several | - | - | -
transport of D-Glucuronate Hesperetin 7-O-Glucuronide (Aglycone Of Hesperidin) | Hesperetin 7-O-Glucuronide (Aglycone Of Hesperidin) [extracellular space] => Hesperetin 7-O-Glucuronide (Aglycone Of Hesperidin) [cytosol] | several | - | 765101.3.155_58.peg | -
beta-glucuronidase reaction product export Hesperetin 7-O-Glucuronide (Aglycone Of Hesperidin) | Hesperetin 7-O-Glucuronide (Aglycone Of Hesperidin) [cytosol] => Hesperetin 7-O-Glucuronide (Aglycone Of Hesperidin) [extracellular space] | several | - | - | -
magnesium transport via ABC system | ATP [cytosol] + H2O [cytosol] + magnesium [extracellular space] => ADP [cytosol] + H+ [cytosol] + magnesium [cytosol] + phosphate [cytosol] | several | 3.6.3.2 | - | -
magnesium transport in/out via permease (no H+) | magnesium [cytosol] <=> magnesium [extracellular space] | several | - | (WP_002532016.1 or WP_002521271.1 or WP_075260102.1) or (HMPREF9599_RS07370 or HMPREF9599_RS04180) | -
D-ribose transport out via ABC system | ATP [cytosol] + H2O [cytosol] + D-ribose [cytosol] => ADP [cytosol] + H+ [cytosol] + phosphate [cytosol] + D-ribose [extracellular space] | several | - | HMPREF9599_RS09650 and HMPREF9599_RS09665 and HMPREF9599_RS09660 and HMPREF9599_RS09670 | -
D-ribose transport via ABC system | ATP [cytosol] + H2O [cytosol] + D-ribose [extracellular space] => ADP [cytosol] + H+ [cytosol] + phosphate [cytosol] + D-ribose [cytosol] | several | 3.6.3.17 | HMPREF9599_RS09670 and HMPREF9599_RS09660 and HMPREF9599_RS09665 and HMPREF9599_RS09650 | -
transport of D-Glucuronate N-(2-Methyl-3-Chloro-5-Hydroxyphenyl)-Anthranilic Acid | N-(2-Methyl-3-Chloro-5-Hydroxyphenyl)-Anthranilic Acid [extracellular space] => N-(2-Methyl-3-Chloro-5-Hydroxyphenyl)-Anthranilic Acid [cytosol] | several | - | 765101.3.155_58.peg | -
beta-glucuronidase reaction product export N-(2-Methyl-3-Chloro-5-Hydroxyphenyl)-Anthranilic Acid | N-(2-Methyl-3-Chloro-5-Hydroxyphenyl)-Anthranilic Acid [cytosol] => N-(2-Methyl-3-Chloro-5-Hydroxyphenyl)-Anthranilic Acid [extracellular space] | several | - | - | -

Subsystem: Transport, extracellular